A KEGG organism pathway
Organism: Acidovorax carolinensis P3 (Prokaryotes > Bacteria > Betaproteobacteria > Acidovorax)
Genes are placed on KEGG's reference pathway by orthology. The organism may not use every step.

## Reaction sequence 1
1. D-Fructose 6-phosphate => D-Glucosamine 6-phosphate. L-Glutamine + D-Fructose 6-phosphate <=> L-Glutamate + D-Glucosamine 6-phosphate (R00768, EC 2.6.1.16). Catalysed by glutamine---fructose-6-phosphate transaminase (isomerizing): CBP35_03015.
2. D-Glucosamine 6-phosphate <=> alpha-D-Glucosamine 1-phosphate. alpha-D-Glucosamine 1-phosphate <=> D-Glucosamine 6-phosphate (R02060, EC 5.4.2.10). Catalysed by phosphoglucosamine mutase: CBP35_06030.
3. alpha-D-Glucosamine 1-phosphate => N-Acetyl-alpha-D-glucosamine 1-phosphate. Acetyl-CoA + alpha-D-Glucosamine 1-phosphate <=> CoA + N-Acetyl-alpha-D-glucosamine 1-phosphate (R05332, EC 2.3.1.157). Catalysed by bifunctional UDP-N-acetylglucosamine pyrophosphorylase / glucosamine-1-phosphate N-acetyltransferase: CBP35_02985.
4. N-Acetyl-alpha-D-glucosamine 1-phosphate => UDP-N-acetyl-alpha-D-glucosamine. UTP + N-Acetyl-alpha-D-glucosamine 1-phosphate <=> Diphosphate + UDP-N-acetyl-alpha-D-glucosamine (R00416, EC 2.7.7.23). Catalysed by bifunctional UDP-N-acetylglucosamine pyrophosphorylase / glucosamine-1-phosphate N-acetyltransferase: CBP35_02985.
5. UDP-N-acetyl-alpha-D-glucosamine => UDP-N-acetyl-3-(1-carboxyvinyl)-D-glucosamine. Phosphoenolpyruvate + UDP-N-acetyl-alpha-D-glucosamine <=> UDP-N-acetyl-3-(1-carboxyvinyl)-D-glucosamine + Orthophosphate (R00660, EC 2.5.1.7). Catalysed by UDP-N-acetylglucosamine 1-carboxyvinyltransferase: CBP35_03245.
6. UDP-N-acetyl-3-(1-carboxyvinyl)-D-glucosamine => UDP-N-acetylmuramate. UDP-N-acetylmuramate + NAD+ <=> UDP-N-acetyl-3-(1-carboxyvinyl)-D-glucosamine + NADH + H+ (R03191, EC 1.3.1.98). Catalysed by UDP-N-acetylmuramate dehydrogenase: CBP35_06635. Alternatively: UDP-N-acetylmuramate + NADP+ <=> UDP-N-acetyl-3-(1-carboxyvinyl)-D-glucosamine + NADPH + H+ (R03192, EC 1.3.1.98). Catalysed by UDP-N-acetylmuramate dehydrogenase: CBP35_06635.

## Reaction sequence 2
1. 1,6-Anhydro-N-acetyl-beta-muramate => N-Acetylmuramic acid 6-phosphate. ATP + 1,6-Anhydro-N-acetyl-beta-muramate + H2O <=> ADP + N-Acetylmuramic acid 6-phosphate (R12755, EC 2.7.1.170). Catalysed by anhydro-N-acetylmuramic acid kinase: CBP35_02950.
2. N-Acetylmuramic acid 6-phosphate => N-Acetylmuramate. N-Acetylmuramic acid 6-phosphate + H2O <=> N-Acetylmuramate + Orthophosphate (R11785, EC 3.1.3.105). Catalysed by N-acetyl-D-muramate 6-phosphate phosphatase: CBP35_10170.
3. N-Acetylmuramate => N-Acetylmuramic acid alpha-1-phosphate. N-Acetylmuramate + ATP <=> N-Acetylmuramic acid alpha-1-phosphate + ADP (R11024, EC 2.7.1.221). Catalysed by N-acetylmuramate 1-kinase: CBP35_00670.
4. N-Acetylmuramic acid alpha-1-phosphate => UDP-N-acetylmuramate. N-Acetylmuramic acid alpha-1-phosphate + UTP <=> UDP-N-acetylmuramate + Diphosphate (R11025, EC 2.7.7.99). Catalysed by N-acetyl-alpha-D-muramate 1-phosphate uridylyltransferase: CBP35_00850.

## Reaction sequence 3
1. D-Fructose 6-phosphate <=> D-Mannose 6-phosphate. D-Mannose 6-phosphate <=> D-Fructose 6-phosphate (R00772, EC 5.3.1.8). Catalysed by mannose-1-phosphate guanylyltransferase / mannose-6-phosphate isomerase: CBP35_01345.
2. D-Mannose 6-phosphate <=> D-Mannose 1-phosphate (R01818, EC 5.4.2.8). Catalysed by phosphomannomutase: CBP35_09220.
3. D-Mannose 1-phosphate <=> GDP-mannose. GTP + D-Mannose 1-phosphate <=> Diphosphate + GDP-mannose (R00885, EC 2.7.7.13). Catalysed by mannose-1-phosphate guanylyltransferase / mannose-6-phosphate isomerase: CBP35_01345.

## Reaction sequence 4
1. UDP-glucose => UDP-glucuronate. UDP-glucose + H2O + 2 NAD+ <=> UDP-glucuronate + 2 NADH + 2 H+ (R00286, EC 1.1.1.22). Catalysed by UDPglucose 6-dehydrogenase: CBP35_01495.
2. UDP-glucuronate <=> UDP-D-galacturonate (R01385, EC 5.1.3.6). Catalysed by UDP-glucuronate 4-epimerase: CBP35_01350.

## Further reactions
* D-Glucose 1-phosphate <=> UDP-glucose. UTP + D-Glucose 1-phosphate <=> Diphosphate + UDP-glucose (R00289, EC 2.7.7.9). Catalysed by UTP--glucose-1-phosphate uridylyltransferase: CBP35_12880.
* UDP-glucose <=> UDP-alpha-D-galactose (R00291, EC 5.1.3.2). Catalysed by UDP-glucose 4-epimerase: CBP35_03305.
* N-Acetyl-D-glucosamine => N-Acetyl-alpha-D-glucosamine 1-phosphate. N-Acetyl-D-glucosamine + ATP <=> N-Acetyl-alpha-D-glucosamine 1-phosphate + ADP (R08968, EC 2.7.1.162, 2.7.1.-). Catalysed by N-acetylmuramate 1-kinase: CBP35_00670.
* Chitobiose => N-Acetyl-D-glucosamine. Chitobiose + H2O <=> 2 N-Acetyl-D-glucosamine (R00022, EC 3.2.1.52). Catalysed by beta-N-acetylhexosaminidase: CBP35_04630.
* D-Glucose 1-phosphate => dTDP-glucose. dTTP + D-Glucose 1-phosphate <=> Diphosphate + dTDP-glucose (R02328, EC 2.7.7.24). Catalysed by glucose-1-phosphate thymidylyltransferase: CBP35_07760, CBP35_15945.
* D-Mannose => D-Mannose 6-phosphate. Protein N(pi)-phospho-L-histidine + D-Mannose <=> Protein histidine + D-Mannose 6-phosphate (R02630, EC 2.7.1.191). Catalysed by mannose PTS system EIIA component: CBP35_17425.

## Compounds on the reference map, across all species
UDP-glucose; D-Glucose; UDP-N-acetyl-alpha-D-glucosamine; UDP-alpha-D-galactose; D-Fructose 6-phosphate; D-Fructose; GDP-mannose; D-Glucose 1-phosphate; N-Acetyl-D-glucosamine; D-Mannose; UDP-glucuronate; D-Xylose; UDP-D-xylose; D-Glucuronate; UDP-N-acetyl-D-galactosamine; D-Arabinose; L-Arabinose; alpha-D-Glucose; D-Mannose 6-phosphate; GDP-L-fucose; D-Glucosamine; D-Galacturonate; D-Glucosamine 6-phosphate; N-Acetyl-D-glucosamine 6-phosphate; GDP-glucose; alpha-D-Galactose 1-phosphate; Chitin; ADP-glucose; CDP-glucose; UDP-D-galacturonate; D-Mannose 1-phosphate; N-Acetyl-D-mannosamine; alpha-D-Glucose 6-phosphate; Pectin; Chitosan; dTDP-glucose; UDP-L-arabinose; GDP-D-mannuronate; alpha-D-Galactose; L-Fucose; UDP-N-acetylmuramate; N-Acetyl-D-galactosamine; UDP-N-acetyl-D-mannosamine; UDP-apiose; Chitobiose; D-Galactosamine; GDP-L-galactose; 1,4-beta-D-Xylan; Arabinan; N-Acetylmuramate; L-Fucose 1-phosphate; UDP-alpha-D-galactofuranose; alpha-D-Xylose 1-phosphate; beta-L-Arabinose 1-phosphate; 1-Phospho-alpha-D-galacturonate; N-Acetyl-D-mannosamine 6-phosphate; N-Acetyl-alpha-D-glucosamine 1-phosphate; UDP-N-acetyl-3-(1-carboxyvinyl)-D-glucosamine; D-Glucuronate 1-phosphate; D-Glucosaminide; alpha-D-Glucosamine 1-phosphate; N-Acetyl-D-galactosamine 6-phosphate; D-Galactosamine 6-phosphate; UDP-6-sulfoquinovose; GDP-L-gulose; alpha-D-Arabinopyranose 1-phosphate; N-Acetylmuramic acid 6-phosphate; GDP-D-arabinopyranose; N-Acetyl-alpha-D-galactosamine 1-phosphate; UDP-L-arabinofuranose; 1,6-Anhydro-N-acetyl-beta-muramate; N-Acetylmuramic acid alpha-1-phosphate; alpha-D-Galactosamine 1-phosphate

Name of this pathway: Amino sugar and nucleotide sugar metabolism - Acidovorax carolinensis P3
KEGG pathway acis00520
Class: Metabolism > Glycan biosynthesis and metabolism

## Modules complete in this genome
* UDP-GlcNAc biosynthesis, prokaryotes, Fru-6P => UDP-GlcNAc (M00909)
* UDP-MurNAc biosynthesis, Fru-6P => UDP-MurNAc (M00995)
* UDP-GlcA/GalA biosynthesis, UDP-Glc => UDP-GlcA => UDP-GalA (M00999)
* UDP-MurNAc biosynthesis, anhMurNAc => UDP-MurNAc (M00996)
* GDP-Man biosynthesis, Fru-6P => GDP-Man (M01000)

## Related pathways
* Glycolysis / Gluconeogenesis; Pentose and glucuronate interconversions; Fructose and mannose metabolism; Galactose metabolism; Ascorbate and aldarate metabolism; Streptomycin biosynthesis; Polyketide sugar unit biosynthesis; Acarbose and validamycin biosynthesis; Lipopolysaccharide biosynthesis; Biosynthesis of various nucleotide sugars; Peptidoglycan biosynthesis
